One subsystem of 2774_or_mb1_mdr_rdr_dp_mb2_lib_bz_fix (JorgeAEP/JorgeEspejel_MasterThesis), a genome-scale metabolic model of an organism or community that the file does not name: 4 reactions and 3 genes.
The model file names no subsystems; reactions are grouped by the subsystem or pathway that their identifiers have in BiGG, VMH, KEGG or MetaCyc, so a group may be only a fragment of its pathway.

1. FRD5, EC 1.3.99.1
   Fumarate + Menaquinol 6 -> Menaquinone 6 + Succinate  (cytosol)

2. Pyruvate carboxylase, EC 6.4.1.1
   ATP + Bicarbonate + Pyruvate -> ADP + H+ + Oxaloacetate + Phosphate  (cytosol)
   Genes: LFDGHD_00665

3. Pyruvate dehydrogenase (dihydrolipoamide dehydrogenase) reversible, EC 1.8.1.4
   Dihydrolipoamide + NAD+ -> H+ + Lipoamide + NADH  (cytosol)
   Genes: LFDGHD_04217

4. Oxoglutarate dehydrogenase (lipoamide), EC 1.2.4.2
   2-Oxoglutarate + H+ + Lipoamide <-> CO2 + S Succinyldihydrolipoamide  (cytosol)
   Genes: LFDGHD_00876

Genes: LFDGHD_00876, LFDGHD_00665, LFDGHD_04217

Subsystem: TCA cycle